Path2Models BMID000000141737: Pyrimidine metabolism
Organism: Francisella tularensis subsp. holarctica (strain FTNF002-00 / FTA)
60 reactions and 38 genes.
The model assigns no subsystems; reactions are grouped by the KEGG pathway of their KEGG reaction, so a group may be only a fragment of its pathway. Arrows are two-way because the pipeline did not curate directions.

1. ATP:UMP phosphotransferase (MNXR56029_i), EC 2.7.4.14, 2.7.4.22, 2.7.4.25, 2.7.4.4
   UDP + ADP <=> ATP + UMP(2-)  (intracellular)
   Genes: FTA_0242 or FTA_1072
   KEGG R00158

2. UMP:diphosphate phospho-alpha-D-ribosyltransferase (MNXR56037_i), EC 2.4.2.9
   uracil + 5-phosphoribosyl diphosphate <=> diphosphate(3-) + UMP(2-)  (intracellular)
   Genes: FTA_1604
   KEGG R00966

3. Orotidine-5'-phosphate:diphosphate phospho-alpha-D-ribosyl-transferase (MNXR55810_i), EC 2.4.2.10
   orotate + 5-phosphoribosyl diphosphate <=> diphosphate(3-) + orotidine 5'-phosphate(3-)  (intracellular)
   Genes: FTA_0535
   KEGG R01870

4. orotidine-5'-phosphate carboxy-lyase (UMP-forming) (MNXR3967_i), EC 4.1.1.23
   H(+) + orotidine 5'-phosphate(3-) <=> CO(2) + UMP(2-)  (intracellular)
   Genes: FTA_0053
   KEGG R00965

5. ATP:uridine 5'-phosphotransferase (MNXR5306_i), EC 2.7.1.48
   H(+) + ADP + UMP(2-) <=> uridine + ATP  (intracellular)
   Genes: FTA_1618
   KEGG R00964

6. UTP:uridine 5'-phosphotransferase (MNXR59210_i), EC 2.7.1.48
   2 H(+) + UDP + UMP(2-) <=> UTP (3-) + uridine  (intracellular)
   Genes: FTA_1618
   KEGG R00967

7. GTP:uridine 5'-phosphotransferase (MNXR56043_i), EC 2.7.1.48
   H(+) + uridine + GTP <=> H(+) + GDP(2-) + UMP(2-)  (intracellular)
   Genes: FTA_1618
   KEGG R00968

8. GTP:cytidine 5'-phosphotransferase (MNXR55181_i), EC 2.7.1.-, 2.7.1.48
   H(+) + cytidine + GTP <=> H(+) + GDP(2-) + CMP  (intracellular)
   Genes: FTA_1618
   KEGG R00517

9. ITP:uridine 5'-phosphotransferase (MNXR56044_i), EC 2.7.1.48
   2 H(+) + UMP(2-) + IDP <=> uridine + ITP(3-)  (intracellular)
   Genes: FTA_1618
   KEGG R00970

10. ITP:cytidine 5'-phosphotransferase (MNXR59209_i), EC 2.7.1.48
   2 H(+) + CMP + IDP <=> cytidine + ITP(3-)  (intracellular)
   Genes: FTA_1618
   KEGG R00962

11. ATP:cytidine 5'-phosphotransferase (MNXR1376_i), EC 2.7.1.-, 2.7.1.48, 2.7.1.76
   H(+) + CMP + ADP <=> ATP + cytidine  (intracellular)
   Genes: FTA_1618
   KEGG R00513

12. UTP:cytidine 5'-phosphotransferase (MNXR59163_i), EC 2.7.1.48
   2 H(+) + UDP + CMP <=> UTP (3-) + cytidine  (intracellular)
   Genes: FTA_1618
   KEGG R00516

13. dATP:cytidine 5'-phosphotransferase (MNXR59265_i), EC 2.7.1.48
   H(+) + CMP + dADP <=> dATP + cytidine  (intracellular)
   Genes: FTA_1618
   KEGG R01548

14. dGTP:cytidine 5'-phosphotransferase (MNXR59318_i), EC 2.7.1.48
   2 H(+) + CMP + dGDP <=> cytidine + dGTP(3-)  (intracellular)
   Genes: FTA_1618
   KEGG R02091

15. dTTP:cytidine 5'-phosphotransferase (MNXR59319_i), EC 2.7.1.48
   2 H(+) + dTDP + CMP <=> cytidine + dTTP(3-)  (intracellular)
   Genes: FTA_1618
   KEGG R02096

16. dCTP:cytidine 5'-phosphotransferase (MNXR59359_i), EC 2.7.1.48
   2 H(+) + CMP + dCDP <=> cytidine + dCTP(3-)  (intracellular)
   Genes: FTA_1618
   KEGG R02371

17. dUTP:cytidine 5'-phosphotransferase (MNXR59360_i), EC 2.7.1.48
   2 H(+) + CMP + dUDP <=> cytidine + dUTP(3-)  (intracellular)
   Genes: FTA_1618
   KEGG R02372

18. Cytidine aminohydrolase (MNXR1374_i), EC 3.5.4.5
   H(+) + H2O + cytidine <=> NH4(+) + uridine  (intracellular)
   Genes: FTA_1573
   KEGG R01878

19. CTP aminohydrolase (MNXR1476_i), EC 3.5.4.13
   H(+) + H2O + CTP(3-) <=> UTP (3-) + NH4(+)  (intracellular)
   Genes: FTA_1277
   KEGG R00568

20. UTP:ammonia ligase (ADP-forming) (MNXR1317_i), EC 6.3.4.2
   2 H(+) + CTP(3-) + ADP + phosphate <=> UTP (3-) + NH4(+) + ATP  (intracellular)
   Genes: FTA_1386
   KEGG R00571

21. dCTP aminohydrolase (MNXR1475_i), EC 3.5.4.13, 3.5.4.14
   H(+) + H2O + dCTP(3-) <=> NH4(+) + dUTP(3-)  (intracellular)
   Genes: FTA_1277
   KEGG R02325

22. dUTP:uridine 5'-phosphotransferase (MNXR59355_i), EC 2.7.1.48
   2 H(+) + dUDP + UMP(2-) <=> uridine + dUTP(3-)  (intracellular)
   Genes: FTA_1618
   KEGG R02332

23. dUTP nucleotidohydrolase (MNXR1816_i), EC 3.6.1.19, 3.6.1.23
   H2O + dUTP(3-) <=> H(+) + diphosphate(3-) + dUMP  (intracellular)
   Genes: FTA_0246 or FTA_0581
   KEGG R02100

24. ATP:dUMP phosphotransferase (MNXR56041_i), EC 2.7.4.14, 2.7.4.22, 2.7.4.25, 2.7.4.4, 2.7.4.9, 2.7.4.-
   dUDP + ADP <=> dUMP + ATP  (intracellular)
   Genes: FTA_1757
   KEGG R02098

25. ATP:deoxyuridine 5'-phosphotransferase (MNXR1812_i), EC 2.7.1.21, 2.7.1.76
   H(+) + dUMP + ADP <=> ATP + 2'-deoxyuridine  (intracellular)
   Genes: FTA_0941
   KEGG R02099

26. Deoxycytidine aminohydrolase (MNXR1478_i), EC 3.5.4.14, 3.5.4.5
   H(+) + H2O + 2'-deoxycytidine <=> NH4(+) + 2'-deoxyuridine  (intracellular)
   Genes: FTA_1573
   KEGG R02485

27. deoxyuridine:orthophosphate 2-deoxy-D-ribosyltransferase (MNXR1813_i), EC 2.4.2.1, 2.4.2.2, 2.4.2.23, 2.4.2.4
   2'-deoxyuridine + phosphate <=> uracil + 2-deoxy-alpha-D-ribose 1-phosphate(2-)  (intracellular)
   Genes: FTA_1547
   KEGG R02484

28. Uridine:phosphate alpha-D-ribosyltransferase (MNXR4548_i), EC 2.4.2.2, 2.4.2.3
   uridine + phosphate <=> uracil + alpha-D-ribose 1-phosphate(2-)  (intracellular)
   Genes: FTA_1572
   KEGG R01876

29. 5,10-Methylenetetrahydrofolate:dUMP C-methyltransferase (MNXR5095_i), EC 2.1.1.45
   (6R)-5,10-methylenetetrahydrofolate + dUMP <=> dTMP + dihydrofolate(2-)  (intracellular)
   Genes: FTA_0755
   KEGG R02101

30. ATP:dTMP phosphotransferase (MNXR55303_i), EC 2.7.4.12, 2.7.4.9
   dTDP + ADP <=> dTMP + ATP  (intracellular)
   Genes: FTA_1757
   KEGG R02094

31. ATP:thymidine 5'-phosphotransferase (MNXR5091_i), EC 2.7.1.21
   H(+) + dTMP + ADP <=> ATP + thymidine  (intracellular)
   Genes: FTA_0941
   KEGG R01567

32. UTP:RNA uridylyltransferase (MNXR59158_i), EC 2.7.7.48, 2.7.7.52, 2.7.7.6
   diphosphate(3-) + A 3'-phosphopolynucleotide <=> UTP (3-) + A 3'-phosphopolynucleotide  (intracellular)
   Genes: FTA_0275 or FTA_0649 or FTA_1617 or FTA_1848
   KEGG R00443

33. polyribonucleotide:phosphate uridylyltransferase (MNXR59153_i), EC 2.7.7.8
   UDP + A 3'-phosphopolynucleotide <=> A 3'-phosphopolynucleotide + phosphate  (intracellular)
   Genes: FTA_1621
   KEGG R00438

34. CTP:RNA cytidylyltransferase (DNA-directed) (MNXR59157_i), EC 2.7.7.48, 2.7.7.6
   A 3'-phosphopolynucleotide + CTP(3-) <=> diphosphate(3-) + A 3'-phosphopolynucleotide  (intracellular)
   Genes: FTA_0275 or FTA_0649 or FTA_1617 or FTA_1848
   KEGG R00442

35. polyribonucleotide:phosphate cytidylyltransferase (MNXR59155_i), EC 2.7.7.8
   CDP + A 3'-phosphopolynucleotide <=> A 3'-phosphopolynucleotide + phosphate  (intracellular)
   Genes: FTA_1621
   KEGG R00440

36. Deoxycytidine triphosphate:DNA deoxynucleotidyltransferase (DNA-directed) (MNXR14584_i), EC 2.7.7.7
   diphosphate(3-) + DNA <=> dCTP(3-) + DNA  (intracellular)
   Genes: FTA_0003 or FTA_0225 or FTA_0498 or FTA_1057 or FTA_1690 or FTA_1763 or FTA_2005 or FTA_2012
   KEGG R00377

37. dCTP:uridine 5'-phosphotransferase (MNXR59354_i), EC 2.7.1.48
   2 H(+) + dCDP + UMP(2-) <=> uridine + dCTP(3-)  (intracellular)
   Genes: FTA_1618
   KEGG R02327

38. ATP:dCDP phosphotransferase (MNXR55764_i), EC 2.7.4.6
   H(+) + ATP + dCDP <=> dCTP(3-) + ADP  (intracellular)
   Genes: FTA_1385
   KEGG R02326

39. dATP:uridine 5'-phosphotransferase (MNXR59266_i), EC 2.7.1.48
   H(+) + dADP + UMP(2-) <=> dATP + uridine  (intracellular)
   Genes: FTA_1618
   KEGG R01549

40. dGTP:uridine 5'-phosphotransferase (MNXR59295_i), EC 2.7.1.48
   2 H(+) + dGDP + UMP(2-) <=> uridine + dGTP(3-)  (intracellular)
   Genes: FTA_1618
   KEGG R01880

41. dTTP:uridine 5'-phosphotransferase (MNXR59320_i), EC 2.7.1.48
   2 H(+) + dTDP + UMP(2-) <=> uridine + dTTP(3-)  (intracellular)
   Genes: FTA_1618
   KEGG R02097

42. deoxythymidine triphosphate:DNA deoxynucleotidyltransferase (DNA-directed) (MNXR14585_i), EC 2.7.7.7
   diphosphate(3-) + DNA <=> dTTP(3-) + DNA  (intracellular)
   Genes: FTA_0003 or FTA_0225 or FTA_0498 or FTA_1057 or FTA_1690 or FTA_1763 or FTA_2005 or FTA_2012
   KEGG R00378

43. ATP:dTDP phosphotransferase (MNXR55761_i), EC 2.7.4.6
   H(+) + dTDP + ATP <=> dTTP(3-) + ADP  (intracellular)
   Genes: FTA_1385
   KEGG R02093

44. Uridine triphosphate pyrophosphohydrolase (MNXR3903_i), EC 3.1.3.31, 3.1.4.1, 3.6.1.19, 3.6.1.23, 3.6.1.8, 3.6.1.9
   H(+) + diphosphate(3-) + UMP(2-) <=> UTP (3-) + H2O  (intracellular)
   Genes: FTA_0581
   KEGG R00662

45. ATP:UDP phosphotransferase (MNXR55759_i), EC 2.7.4.6
   H(+) + UDP + ATP <=> UTP (3-) + ADP  (intracellular)
   Genes: FTA_1385
   KEGG R00156

46. UTP:L-glutamine amido-ligase (ADP-forming) (MNXR32700_i), EC 6.3.4.2
   2 H(+) + CTP(3-) + ADP + L-glutamate + phosphate <=> UTP (3-) + H2O + ATP + L-glutamine zwitterion  (intracellular)
   Genes: FTA_1386
   KEGG R00573

47. hydrogen-carbonate:L-glutamine amido-ligase (ADP-forming, carbamate-phosphorylating) (MNXR33037_i), EC 6.3.5.5
   H2O + 2 ATP + L-glutamine zwitterion + bicarbonate <=> 2 H(+) + carbamoyl phosphate(2-) + 2 ADP + L-glutamate + phosphate  (intracellular)
   Genes: FTA_0036 or FTA_0037
   KEGG R00575

48. carbamoyl-phosphate:L-aspartate carbamoyltransferase (MNXR856_i), EC 2.1.3.2
   H(+) + N-carbamoyl-L-aspartate(2-) + phosphate <=> carbamoyl phosphate(2-) + L-aspartate(1-)  (intracellular)
   Genes: FTA_0035
   KEGG R01397

49. ATP:dUDP phosphotransferase (MNXR55763_i), EC 2.7.4.6
   H(+) + ATP + dUDP <=> dUTP(3-) + ADP  (intracellular)
   Genes: FTA_1385
   KEGG R02331

50. (S)-dihydroorotate:fumarate oxidoreductase (MNXR9364_i), EC 1.3.98.1
   orotate + succinate(2-) <=> (S)-dihydroorotate + fumarate(2-)  (intracellular)
   Genes: FTA_0054
   KEGG R01867

51. (S)-dihydroorotate amidohydrolase (MNXR1576_i), EC 3.5.2.3
   H2O + (S)-dihydroorotate <=> H(+) + N-carbamoyl-L-aspartate(2-)  (intracellular)
   Genes: FTA_0040
   KEGG R01993

52. (S)-dihydroorotate:quinone oxidoreductase (MNXR59294_i), EC 1.3.5.2
   orotate + a quinol <=> a quinone + (S)-dihydroorotate  (intracellular)
   Genes: FTA_0054
   KEGG R01868

53. (S)-dihydroorotate:NAD+ oxidoreductase (MNXR5700_i), EC 1.3.1.14, 1.3.3.2, 1.3.99.11
   H(+) + NADH(2-) + orotate <=> (S)-dihydroorotate + NAD(+)  (intracellular)
   Genes: FTA_0054
   KEGG R01869

54. ATP:CDP phosphotransferase (MNXR55760_i), EC 2.7.4.3, 2.7.4.6
   H(+) + CDP + ATP <=> CTP(3-) + ADP  (intracellular)
   Genes: FTA_1385
   KEGG R00570

55. ATP:CMP phosphotransferase (MNXR55182_i), EC 2.7.4.14, 2.7.4.25, 2.7.4.3
   CDP + ADP <=> ATP + CMP  (intracellular)
   Genes: FTA_1072
   KEGG R00512

56. 2'-Deoxyuridine 5'-diphosphate:oxidized-thioredoxin 2'-oxidoreductase (MNXR55892_i), EC 1.17.4.1
   thioredoxin + UDP <=> thioredoxin disulfide + H2O + dUDP  (intracellular)
   Genes: FTA_1036 or FTA_1039
   KEGG R02018

57. NADPH:oxidized-thioredoxin oxidoreductase (MNXR5117_i), EC 1.6.4.5, 1.8.1.9
   H(+) + thioredoxin disulfide + NADPH <=> thioredoxin + NADP(+)  (intracellular)
   Genes: FTA_1656
   KEGG R02016

58. 2'-Deoxycytidine diphosphate:oxidized-thioredoxin 2'-oxidoreductase (MNXR55890_i), EC 1.17.4.1
   thioredoxin + CDP <=> thioredoxin disulfide + H2O + dCDP  (intracellular)
   Genes: FTA_1036 or FTA_1039
   KEGG R02024

59. ATP:dCMP phosphotransferase (MNXR55188_i), EC 2.7.4.14, 2.7.4.25, 2.7.4.-
   dCDP + ADP <=> dCMP(2-) + ATP  (intracellular)
   Genes: FTA_1072
   KEGG R01665

60. dCDP nucleotidohydrolase (MNXR55753_i), EC 3.6.1.12, 3.6.1.15, 3.6.1.19, 3.6.1.6, 3.6.1.9
   H2O + dCDP <=> H(+) + dCMP(2-) + phosphate  (intracellular)
   Genes: FTA_1072
   KEGG R01667